Vibrio_SEED_model (ashi198/FBA_analysis): Valine, leucine and isoleucine biosynthesis
Organism: an organism or community that the file does not name
8 reactions and 6 genes.
The model file names no subsystems; reactions are grouped by the subsystem or pathway that their identifiers have in BiGG, VMH, KEGG or MetaCyc, so a group may be only a fragment of its pathway.

- Pyruvate + L-Valine <=> L-Alanine + 3-Methyl-2-oxobutanoate in the cytosol_0. L-Valine:pyruvate aminotransferase (EC 2.6.1.66), encoded by fig|6666666.1014822.peg.1760.
- H2O + Acetyl-CoA + 3-Methyl-2-oxobutanoate => CoA + H+ + 2-Isopropylmalate in the cytosol_0. acetyl CoA 3 methyl 2 oxobutanoate C acetyltransferase thioester hydrolysing carboxymethyl forming (EC 2.3.3.13, 4.1.3.12), encoded by fig|6666666.1014822.peg.1630.
- 2-Isopropylmalate <=> H2O + 2-Isopropylmaleate in the cytosol_0. 2-Isopropylmalate hydro-lyase (EC 4.2.1.33), encoded by fig|6666666.1014822.peg.1633 or fig|6666666.1014822.peg.1632 or (fig|6666666.1014822.peg.1632 and fig|6666666.1014822.peg.1633).
- 3-Isopropylmalate <=> H2O + 2-Isopropylmaleate in the cytosol_0. 3-Isopropylmalate hydro-lyase (EC 4.2.1.33), encoded by fig|6666666.1014822.peg.1633 or fig|6666666.1014822.peg.1632 or (fig|6666666.1014822.peg.1632 and fig|6666666.1014822.peg.1633).
- NAD + 3-Isopropylmalate <=> NADH + H+ + 2-isopropyl-3-oxosuccinate in the cytosol_0. 3-Isopropylmalate:NAD+ oxidoreductase (EC 1.1.1.85), encoded by fig|6666666.1014822.peg.1631 or fig|6666666.1014822.peg.1631.
- H+ + 2-isopropyl-3-oxosuccinate => CO2 + 4MOP in the cytosol_0. 2-Oxo-4-methyl-3-carboxypentanoate decarboxylation, encoded by fig|6666666.1014822.peg.1631.
- 2,3-Dihydroxy-3-methylvalerate => H2O + 3MOP in the cytosol_0. 2 3 Dihydroxy 3 methylpentanoate hydro lyase (EC 4.2.1.9), encoded by fig|6666666.1014822.peg.1726.
- NADH + CO2 + 2-Oxobutyrate <=> NAD + D-erythro-3-Methylmalate in the cytosol_0. 2R 3S 3 methylmalate NAD plus oxidoreductase (EC 1.1.1.85), encoded by fig|6666666.1014822.peg.1631.